Tyrosine, Tryptophan, and Phenylalanine Metabolism in an organism or community that the file does not name
Subsystem of GCF_016697325.1 (pascalaldo/bigg_models_data), a genome-scale metabolic model of an organism or community that the file does not name. It holds 17 reactions and 24 genes.
The model file names no subsystems; reactions are grouped by the subsystem or pathway that their identifiers have in BiGG, VMH, KEGG or MetaCyc, so a group may be only a fragment of its pathway.

1. Anthranilate synthase (ANS), EC 4.1.3.27
   Chorismate + L-Glutamine → Anthranilate + L-Glutamate + H+ + Pyruvate  (cytosol)
   Genes: CLOINNGCF_016697325_14610 or CLOINNGCF_016697325_14615 or CLOINNGCF_016697325_14620 or (CLOINNGCF_016697325_14610 and CLOINNGCF_016697325_14615)

2. Anthranilate phosphoribosyltransferase (ANPRT), EC 2.4.2.18
   Anthranilate + 5-Phospho-alpha-D-ribose 1-diphosphate → Diphosphate + N-(5-Phospho-D-ribosyl)anthranilate  (cytosol)
   Genes: CLOINNGCF_016697325_14605 or CLOINNGCF_016697325_14610 or CLOINNGCF_016697325_14615

3. Phosphoribosylanthranilate isomerase (irreversible) (PRAIi), EC 5.3.1.24
   N-(5-Phospho-D-ribosyl)anthranilate → 1-(2-Carboxyphenylamino)-1-deoxy-D-ribulose 5-phosphate  (cytosol)
   Genes: CLOINNGCF_016697325_14595

4. Indole-3-glycerol-phosphate synthase (IGPS), EC 4.1.1.48
   1-(2-Carboxyphenylamino)-1-deoxy-D-ribulose 5-phosphate + H+ → C'-(3-Indolyl)-glycerol 3-phosphate + CO2 + H2O  (cytosol)
   Genes: CLOINNGCF_016697325_14600

5. Tryptophan synthase (indoleglycerol phosphate) (TRPS1), EC 4.2.1.20
   C'-(3-Indolyl)-glycerol 3-phosphate + L-Serine → Glyceraldehyde 3-phosphate + H2O + L-Tryptophan  (cytosol)
   Genes: CLOINNGCF_016697325_14590 or (CLOINNGCF_016697325_14585 and CLOINNGCF_016697325_14590)

6. Tryptophan synthase (indoleglycerol phosphate) (TRPS3), EC 4.1.2.8, 4.2.1.20
   C'-(3-Indolyl)-glycerol 3-phosphate → Glyceraldehyde 3-phosphate + Indole  (cytosol)
   Genes: CLOINNGCF_016697325_14585 or CLOINNGCF_016697325_14590

7. Tryptophan synthase (indole) (TRPS2), EC 4.2.1.122, 4.2.1.20
   Indole + L-Serine → H2O + L-Tryptophan  (cytosol)
   Genes: CLOINNGCF_016697325_14590

8. Phenylalanine transaminase (PHETA1), EC 2.6.1.1, 2.6.1.5, 2.6.1.57, 2.6.1.9
   2-Oxoglutarate + L-Phenylalanine ⇌ L-Glutamate + Phenylpyruvate  (cytosol)
   Genes: CLOINNGCF_016697325_01645 or CLOINNGCF_016697325_05510 or CLOINNGCF_016697325_05520 or CLOINNGCF_016697325_09280

9. Tyrosine transaminase (TYRTA), EC 2.6.1.1, 2.6.1.5, 2.6.1.57, 2.6.1.9
   2-Oxoglutarate + L-Tyrosine ⇌ 3-(4-Hydroxyphenyl)pyruvate + L-Glutamate  (cytosol)
   Genes: CLOINNGCF_016697325_01645 or CLOINNGCF_016697325_05510 or CLOINNGCF_016697325_05520 or CLOINNGCF_016697325_09280

10. Chorismate mutase (CHORM), EC 5.4.99.5
   Chorismate → Prephenate  (cytosol)
   Genes: CLOINNGCF_016697325_00560 or CLOINNGCF_016697325_11395 or CLOINNGCF_016697325_15725

11. Prephenate dehydrogenase (PPND), EC 1.3.1.12
   NAD+ + Prephenate → 3-(4-Hydroxyphenyl)pyruvate + CO2 + NADH  (cytosol)
   Genes: CLOINNGCF_016697325_11265

12. Prephenate dehydratase (PPNDH), EC 4.2.1.51, 4.2.1.91
   H+ + Prephenate → CO2 + H2O + Phenylpyruvate  (cytosol)
   Genes: CLOINNGCF_016697325_11395

13. 3-deoxy-D-arabino-heptulosonate 7-phosphate synthetase (DDPA), EC 2.5.1.54
   D-Erythrose 4-phosphate + H2O + Phosphoenolpyruvate → 2-Dehydro-3-deoxy-D-arabino-heptonate 7-phosphate + Phosphate  (cytosol)
   Genes: CLOINNGCF_016697325_00560 or CLOINNGCF_016697325_11275

14. 3-dehydroquinate synthase (DHQS), EC 4.2.3.4
   2-Dehydro-3-deoxy-D-arabino-heptonate 7-phosphate → 3-Dehydroquinate + Phosphate  (cytosol)
   Genes: CLOINNGCF_016697325_11285

15. 3-dehydroquinate dehydratase, irreversible (DHQTi), EC 4.2.1.10
   3-Dehydroquinate → 3-Dehydroshikimate + H2O  (cytosol)
   Genes: CLOINNGCF_016697325_00515 or CLOINNGCF_016697325_12575 or CLOINNGCF_016697325_19435

16. Shikimate dehydrogenase (SHK3Dr), EC 1.1.1.25, 1.1.1.282
   3-Dehydroshikimate + H+ + NADPH ⇌ NADP+ + Shikimate  (cytosol)
   Genes: CLOINNGCF_016697325_00540 or CLOINNGCF_016697325_00555

17. 3-phosphoshikimate 1-carboxyvinyltransferase (PSCVT), EC 2.5.1.19
   Phosphoenolpyruvate + Shikimate 5-phosphate ⇌ 5-O-(1-Carboxyvinyl)-3-phosphoshikimate + Phosphate  (cytosol)
   Genes: CLOINNGCF_016697325_11270

Genes: CLOINNGCF_016697325_14605, CLOINNGCF_016697325_14610, CLOINNGCF_016697325_14615, CLOINNGCF_016697325_14620, CLOINNGCF_016697325_00560, CLOINNGCF_016697325_11395, CLOINNGCF_016697325_15725, CLOINNGCF_016697325_11275, CLOINNGCF_016697325_11285, CLOINNGCF_016697325_00515, CLOINNGCF_016697325_12575, CLOINNGCF_016697325_19435, CLOINNGCF_016697325_14600, CLOINNGCF_016697325_01645, CLOINNGCF_016697325_05510, CLOINNGCF_016697325_05520, CLOINNGCF_016697325_09280, CLOINNGCF_016697325_11265, CLOINNGCF_016697325_14595, CLOINNGCF_016697325_11270, CLOINNGCF_016697325_00540, CLOINNGCF_016697325_00555, CLOINNGCF_016697325_14590, CLOINNGCF_016697325_14585